# Metabolic pathways - Variovorax sp. YR566 (part 2 of 2)
KEGG pathway vay01100
Organism: Variovorax sp. YR566 (Prokaryotes > Bacteria > Betaproteobacteria > Variovorax)
The steps and any description are KEGG's general ones. This genome's genes are matched to them by orthology.
Only part of this genome's gene assignments is listed here.

Further reactions:
GTP <=> 2,5-Diamino-6-(5-phospho-D-ribosylamino)pyrimidin-4(3H)-one. GTP + 4 H2O <=> Formate + 2,5-Diamino-6-(5-phospho-D-ribosylamino)pyrimidin-4(3H)-one + 2 Orthophosphate (R00425, EC 3.5.4.25). Catalysed by 3,4-dihydroxy 2-butanone 4-phosphate synthase / GTP cyclohydrolase II: ribBA (ACTG4X_20480).
D-Ribulose 5-phosphate <=> L-3,4-Dihydroxybutan-2-one 4-phosphate. D-Ribulose 5-phosphate <=> L-3,4-Dihydroxybutan-2-one 4-phosphate + Formate (R07281, EC 4.1.99.12). Catalysed by 3,4-dihydroxy 2-butanone 4-phosphate synthase / GTP cyclohydrolase II: ribBA.
Thiamin monophosphate <=> Thiamin diphosphate. ATP + Thiamin monophosphate <=> ADP + Thiamin diphosphate (R00617, EC 2.7.4.16). Catalysed by thiamine-monophosphate kinase: thiL (ACTG4X_04070).
(2S,4S)-4-Hydroxy-2,3,4,5-tetrahydrodipicolinate <=> 2,3,4,5-Tetrahydrodipicolinate. 2,3,4,5-Tetrahydrodipicolinate + NAD+ + H2O <=> (2S,4S)-4-Hydroxy-2,3,4,5-tetrahydrodipicolinate + NADH + H+ (R04198, EC 1.17.1.8). Catalysed by 4-hydroxy-tetrahydrodipicolinate reductase: dapB (ACTG4X_03670).
(2S,4S)-4-Hydroxy-2,3,4,5-tetrahydrodipicolinate <=> 2,3,4,5-Tetrahydrodipicolinate. 2,3,4,5-Tetrahydrodipicolinate + NADP+ + H2O <=> (2S,4S)-4-Hydroxy-2,3,4,5-tetrahydrodipicolinate + NADPH + H+ (R04199, EC 1.17.1.8). Catalysed by 4-hydroxy-tetrahydrodipicolinate reductase: dapB.
D-Xylulose <=> D-Xylulose 5-phosphate. ATP + D-Xylulose <=> ADP + D-Xylulose 5-phosphate (R01639, EC 2.7.1.17). Catalysed by xylulokinase: xylB (ACTG4X_07725).
2,3,4,5-Tetrahydrodipicolinate <=> N-Succinyl-2-L-amino-6-oxoheptanedioate. Succinyl-CoA + 2,3,4,5-Tetrahydrodipicolinate + H2O <=> CoA + N-Succinyl-2-L-amino-6-oxoheptanedioate (R04365, EC 2.3.1.117). Catalysed by 2,3,4,5-tetrahydropyridine-2,6-dicarboxylate N-succinyltransferase: dapD (ACTG4X_16955).
L-Homocysteine <=> L-Methionine. 5-Methyltetrahydropteroyltri-L-glutamate + L-Homocysteine <=> Tetrahydropteroyltri-L-glutamate + L-Methionine (R04405, EC 2.1.1.14). Catalysed by 5-methyltetrahydropteroyltriglutamate--homocysteine methyltransferase: metE (ACTG4X_04545).
Cob(II)yrinate a,c diamide <=> Adenosyl cobyrinate a,c diamide. 2 ATP + 2 Cob(II)yrinate a,c diamide + [Reduced NADPH---hemoprotein reductase] <=> 2 Triphosphate + 2 Adenosyl cobyrinate a,c diamide + [Oxidized NADPH---hemoprotein reductase] (R12184, EC 2.5.1.17). Catalysed by cob(I)alamin adenosyltransferase: cobO (ACTG4X_19775).
3-Oxoadipyl-CoA <=> Succinyl-CoA. Succinyl-CoA + Acetyl-CoA <=> CoA + 3-Oxoadipyl-CoA (R00829, EC 2.3.1.16). Catalysed by acetyl-CoA acyltransferase: ACTG4X_22735.
3,4-Dihydroxy-L-phenylalanine <=> 4,5-seco-Dopa. 3,4-Dihydroxy-L-phenylalanine + Oxygen <=> 4,5-seco-Dopa (R08836, EC 1.13.11.-). Catalysed by 4,5-DOPA dioxygenase extradiol: ygiD (ACTG4X_07615).
Enzyme N6-(dihydrolipoyl)lysine <=> Enzyme N6-(lipoyl)lysine. Enzyme N6-(dihydrolipoyl)lysine + NAD+ <=> Enzyme N6-(lipoyl)lysine + NADH + H+ (R07618, EC 1.8.1.4). Catalysed by dihydrolipoyl dehydrogenase: lpdA.
N-Acetyl-L-glutamate <=> N-Acetyl-L-glutamate 5-phosphate. ATP + N-Acetyl-L-glutamate <=> ADP + N-Acetyl-L-glutamate 5-phosphate (R02649, EC 2.7.2.8). Catalysed by acetylglutamate kinase: argB (ACTG4X_05855).
Anthraniloyl-CoA <=> 2-Methylquinolin-4-ol. Anthraniloyl-CoA + 2 Malonyl-CoA <=> 2-Methylquinolin-4-ol + 3 CO2 + 3 CoA (R12049, EC 2.3.1.-). Catalysed by acyl carrier protein: acpP (ACTG4X_09715).
7-Carboxy-7-carbaguanine <=> 7-Cyano-7-carbaguanine. 2 ATP + Ammonia + 7-Carboxy-7-carbaguanine <=> 2 AMP + 2 Diphosphate + 7-Cyano-7-carbaguanine (R09978, EC 6.3.4.20). Catalysed by 7-cyano-7-deazaguanine synthase: queC (ACTG4X_07380), queC (ACTG4X_27130).
2-Dehydro-3-deoxy-D-arabino-heptonate 7-phosphate <=> 3-Dehydroquinate. 2-Dehydro-3-deoxy-D-arabino-heptonate 7-phosphate <=> 3-Dehydroquinate + Orthophosphate (R03083, EC 4.2.3.4). Catalysed by 3-dehydroquinate synthase: aroB (ACTG4X_08025).
Hypoxanthine <=> Xanthine. Hypoxanthine + NAD+ + H2O <=> Xanthine + NADH + H+ (R01768, EC 1.17.1.4). Catalysed by xanthine dehydrogenase YagR molybdenum-binding subunit: paoC (ACTG4X_33005); xanthine dehydrogenase YagT iron-sulfur-binding subunit: paoA (ACTG4X_05575), paoA (ACTG4X_32995).
Xanthine <=> Urate. Xanthine + NAD+ + H2O <=> Urate + NADH + H+ (R02103, EC 1.17.1.4). Catalysed by xanthine dehydrogenase YagR molybdenum-binding subunit: paoC; xanthine dehydrogenase YagT iron-sulfur-binding subunit: paoA.
L-Glutamine <=> Carbamoyl phosphate. 2 ATP + L-Glutamine + HCO3- + H2O <=> 2 ADP + Orthophosphate + L-Glutamate + Carbamoyl phosphate (R00575, EC 6.3.5.5). Catalysed by carbamoyl-phosphate synthase large subunit: carB (ACTG4X_19435).
Orotate + 5-Phospho-alpha-D-ribose 1-diphosphate <=> Orotidine 5'-phosphate. Orotidine 5'-phosphate + Diphosphate <=> Orotate + 5-Phospho-alpha-D-ribose 1-diphosphate (R01870, EC 2.4.2.10). Catalysed by orotate phosphoribosyltransferase: pyrE (ACTG4X_02730).
Urocanate <=> 4-Imidazolone-5-propanoate. 4-Imidazolone-5-propanoate <=> Urocanate + H2O (R02914, EC 4.2.1.49). Catalysed by urocanate hydratase: hutU (ACTG4X_01940).
Isocitrate <=> Glyoxylate. Isocitrate <=> Succinate + Glyoxylate (R00479, EC 4.1.3.1). Catalysed by isocitrate/methylisocitrate lyase: aceA.
dTMP <=> dTDP. ATP + dTMP <=> ADP + dTDP (R02094, EC 2.7.4.9). Catalysed by dTMP kinase: tmk (ACTG4X_18285).
dTDP <=> dTTP. ATP + dTDP <=> ADP + dTTP (R02093, EC 2.7.4.6). Catalysed by nucleoside-diphosphate kinase: ndk.
Chorismate <=> Anthranilate. Chorismate + Ammonia <=> Anthranilate + Pyruvate + H2O (R00985, EC 4.1.3.27). Catalysed by anthranilate synthase component I: trpE (ACTG4X_05165).
Chorismate <=> Anthranilate. Chorismate + L-Glutamine <=> Anthranilate + Pyruvate + L-Glutamate (R00986, EC 4.1.3.27). Catalysed by anthranilate synthase component I: trpE.
4-Maleylacetoacetate <=> 4-Fumarylacetoacetate (R03181, EC 5.2.1.2). Catalysed by maleylacetoacetate isomerase: maiA (ACTG4X_14095).
5-Carboxy-2-oxohept-3-enedioate <=> 2-Hydroxyhepta-2,4-dienedioate. 5-Carboxy-2-oxohept-3-enedioate <=> 2-Hydroxyhepta-2,4-dienedioate + CO2 (R04380, EC 4.1.1.68). Catalysed by 5-oxopent-3-ene-1,2,5-tricarboxylate decarboxylase / 2-hydroxyhepta-2,4-diene-1,7-dioate isomerase: ACTG4X_02495, ACTG4X_02500.
2-Hydroxyhepta-2,4-dienedioate <=> 2-Oxohept-3-enedioate. 2-Oxohept-3-enedioate <=> 2-Hydroxyhepta-2,4-dienedioate (R04134, EC 5.3.3.-). Catalysed by 5-oxopent-3-ene-1,2,5-tricarboxylate decarboxylase / 2-hydroxyhepta-2,4-diene-1,7-dioate isomerase: ACTG4X_02495, ACTG4X_02500.
Sarcosine <=> Glycine. Sarcosine + H2O + Oxygen <=> Glycine + Formaldehyde + Hydrogen peroxide (R00610, EC 1.5.3.1). Catalysed by sarcosine oxidase: solA (ACTG4X_16715).
dTDP-glucose <=> dTDP-4-oxo-6-deoxy-D-glucose. dTDP-glucose <=> dTDP-4-oxo-6-deoxy-D-glucose + H2O (R06513, EC 4.2.1.46). Catalysed by dTDP-glucose 4,6-dehydratase: rfbB (ACTG4X_05670).
L-Glutamate + L-Cysteine <=> gamma-L-Glutamyl-L-cysteine. ATP + L-Glutamate + L-Cysteine <=> ADP + Orthophosphate + gamma-L-Glutamyl-L-cysteine (R00894, EC 6.3.2.2). Catalysed by glutamate---cysteine ligase: gshA (ACTG4X_03760), gshA (ACTG4X_12005).
ADP <=> ATP. ATP + NDP <=> ADP + Nucleoside triphosphate (R00331, EC 2.7.4.6). Catalysed by nucleoside-diphosphate kinase: ndk.
Sulfate <=> Adenylyl sulfate. ATP + Sulfate <=> Diphosphate + Adenylyl sulfate (R00529, EC 2.7.7.4). Catalysed by sulfate adenylyltransferase subunit 2: cysD (ACTG4X_16375).
(R)-2-Methylmalate <=> 2-Methylmaleate. (R)-2-Methylmalate <=> 2-Methylmaleate + H2O (R03896, EC 4.2.1.35). Catalysed by 3-isopropylmalate/(R)-2-methylmalate dehydratase small subunit: leuD (ACTG4X_09870).
2-Methylmaleate <=> D-erythro-3-Methylmalate. 2-Methylmaleate + H2O <=> D-erythro-3-Methylmalate (R03898, EC 4.2.1.35). Catalysed by 3-isopropylmalate/(R)-2-methylmalate dehydratase small subunit: leuD.
D-erythro-3-Methylmalate <=> 2-Oxobutanoate. 2-Oxobutanoate + CO2 + NADH + H+ <=> D-erythro-3-Methylmalate + NAD+ (R00994, EC 1.1.1.85). Catalysed by 3-isopropylmalate dehydrogenase: leuB (ACTG4X_09865).
UDP-alpha-D-galactose <=> UDP-glucose. UDP-glucose <=> UDP-alpha-D-galactose (R00291, EC 5.1.3.2). Catalysed by UDP-glucose 4-epimerase: galE (ACTG4X_17660).
3-(Methylthio)propanoyl-CoA <=> 3-(Methylthio)acryloyl-CoA. 3-(Methylthio)propanoyl-CoA + Acceptor <=> 3-(Methylthio)acryloyl-CoA + Reduced acceptor (R11130, EC 1.3.99.41). Catalysed by 3-(methylsulfanyl)propanoyl-CoA dehydrogenase: ACTG4X_22240.
3-Phospho-D-glycerate <=> 3-Phosphonooxypyruvate. 3-Phospho-D-glycerate + NAD+ <=> 3-Phosphonooxypyruvate + NADH + H+ (R01513, EC 1.1.1.95). Catalysed by D-3-phosphoglycerate dehydrogenase / 2-oxoglutarate reductase: ACTG4X_04525.
alpha-D-Glucose 6-phosphate <=> D-Glucose 1-phosphate. D-Glucose 1-phosphate <=> alpha-D-Glucose 6-phosphate (R00959, EC 5.4.2.2). Catalysed by phosphoglucomutase: pgm (ACTG4X_18915).
alpha-Isopropylmalate <=> 2-Isopropylmaleate + H2O (R03968, EC 4.2.1.33). Catalysed by 3-isopropylmalate/(R)-2-methylmalate dehydratase small subunit: leuD.
(2R,3S)-3-Isopropylmalate <=> 2-Isopropylmaleate + H2O (R04001, EC 4.2.1.33). Catalysed by 3-isopropylmalate/(R)-2-methylmalate dehydratase small subunit: leuD.
(2R,3S)-3-Isopropylmalate <=> (2S)-2-Isopropyl-3-oxosuccinate. (2R,3S)-3-Isopropylmalate + NAD+ <=> (2S)-2-Isopropyl-3-oxosuccinate + NADH + H+ (R04426, EC 1.1.1.85). Catalysed by 3-isopropylmalate dehydrogenase: leuB.
O-Acetyl-L-serine + Hydrogen sulfide <=> L-Cysteine. O-Acetyl-L-serine + Hydrogen sulfide <=> L-Cysteine + Acetate (R00897, EC 2.5.1.47). Catalysed by cysteine synthase: cysK (ACTG4X_06240).
D-Glucose 1-phosphate <=> D-Glucose 6-phosphate (R08639, EC 5.4.2.2). Catalysed by phosphoglucomutase: pgm.
Ubiquinone + NADH + H+ => Ubiquinol + NAD+. Ubiquinone + NADH + H+ + 4 H+ <=> Ubiquinol + NAD+ + 4 H+ (R11945, EC 7.1.1.2). Catalysed by NADH-quinone oxidoreductase subunit F: nuoF (ACTG4X_12975); NADH-quinone oxidoreductase subunit H: nuoH (ACTG4X_12985); NADH-quinone oxidoreductase subunit I: nuoI (ACTG4X_12990); NADH-quinone oxidoreductase subunit K: nuoK (ACTG4X_13000); NADH-quinone oxidoreductase subunit L: nuoL (ACTG4X_13005).
2-Oxoadipate <=> Glutaryl-CoA. 2-Oxoadipate + CoA + NAD+ <=> Glutaryl-CoA + CO2 + NADH + H+ (R01933, EC 1.2.1.-). Catalysed by dihydrolipoyl dehydrogenase: lpdA; 2-oxoglutarate dehydrogenase E2 component (dihydrolipoamide succinyltransferase): odhB (ACTG4X_14835).
Malonyl-[acyl-carrier protein] + Hexadecanoyl-[acp] <=> 3-Oxostearoyl-[acp]. Hexadecanoyl-[acp] + Malonyl-[acyl-carrier protein] <=> 3-Oxostearoyl-[acp] + Acyl-carrier protein + CO2 (R07762, EC 2.3.1.179). Catalysed by 3-oxoacyl-[acyl-carrier-protein] synthase II: fabF.
(2E)-Octadecenoyl-[acp] <=> Octadecanoyl-[acyl-carrier protein]. (2E)-Octadecenoyl-[acp] + NADH + H+ <=> Octadecanoyl-[acyl-carrier protein] + NAD+ (R07765, EC 1.3.1.9). Catalysed by enoyl-[acyl-carrier protein] reductase I: fabI.
Poly-beta-hydroxybutyrate <=> (R)-3-((R)-3-Hydroxybutanoyloxy)butanoate. Poly-beta-hydroxybutyrate + H2O <=> Poly[(R)-3-hydroxybutanoate]x + (R)-3-((R)-3-Hydroxybutanoyloxy)butanoate (R05118, EC 3.1.1.75). Catalysed by poly(3-hydroxybutyrate) depolymerase: ACTG4X_14660.
Propanoyl-CoA <=> 2-Methylacetoacetyl-CoA. Propanoyl-CoA + Acetyl-CoA <=> CoA + 2-Methylacetoacetyl-CoA (R00927, EC 2.3.1.16). Catalysed by acetyl-CoA acyltransferase: ACTG4X_22735.
L-Glutamate <=> L-Glutamine. L-Glutamine + H2O <=> L-Glutamate + Ammonia (R00256, EC 6.3.5.5). Catalysed by carbamoyl-phosphate synthase large subunit: carB.
L-Glutamate <=> (S)-1-Pyrroline-5-carboxylate. (S)-1-Pyrroline-5-carboxylate + NAD+ + 2 H2O <=> L-Glutamate + NADH + H+ (R00707, EC 1.2.1.88). Catalysed by RHH-type transcriptional regulator, proline utilization regulon repressor / proline dehydrogenase / delta 1-pyrroline-5-carboxylate dehydrogenase: putA.
L-erythro-4-Hydroxyglutamate <=> L-1-Pyrroline-3-hydroxy-5-carboxylate. L-1-Pyrroline-3-hydroxy-5-carboxylate + NAD+ + 2 H2O <=> L-erythro-4-Hydroxyglutamate + NADH + H+ (R04444, EC 1.2.1.88). Catalysed by RHH-type transcriptional regulator, proline utilization regulon repressor / proline dehydrogenase / delta 1-pyrroline-5-carboxylate dehydrogenase: putA.
L-erythro-4-Hydroxyglutamate <=> L-1-Pyrroline-3-hydroxy-5-carboxylate. L-1-Pyrroline-3-hydroxy-5-carboxylate + NADP+ + 2 H2O <=> L-erythro-4-Hydroxyglutamate + NADPH + H+ (R04445, EC 1.2.1.88). Catalysed by RHH-type transcriptional regulator, proline utilization regulon repressor / proline dehydrogenase / delta 1-pyrroline-5-carboxylate dehydrogenase: putA.
L-erythro-4-Hydroxyglutamate <=> L-4-Hydroxyglutamate semialdehyde. L-erythro-4-Hydroxyglutamate + NADH + H+ <=> L-4-Hydroxyglutamate semialdehyde + NAD+ + H2O (R05051, EC 1.2.1.88). Catalysed by RHH-type transcriptional regulator, proline utilization regulon repressor / proline dehydrogenase / delta 1-pyrroline-5-carboxylate dehydrogenase: putA.
L-Aspartate <=> D-Aspartate (R00491, EC 5.1.1.13). Catalysed by aspartate racemase: ACTG4X_11245.
Acetaldehyde <=> Acetate. Acetaldehyde + NADP+ + H2O <=> Acetate + NADPH + H+ (R00711, EC 1.2.1.-). Catalysed by aldehyde dehydrogenase: adh (ACTG4X_21490).
Phosphonoacetate <=> Acetate. Phosphonoacetate + H2O <=> Acetate + Orthophosphate (R00318, EC 3.11.1.2). Catalysed by phosphonoacetate hydrolase: phnA (ACTG4X_11170), phnA (ACTG4X_25230).
Pyruvate <=> Acetyl-CoA. Pyruvate + CoA + NAD+ <=> Acetyl-CoA + CO2 + NADH + H+ (R00209, EC 1.2.1.104). Catalysed by pyruvate dehydrogenase E1 component: aceE (ACTG4X_14775); dihydrolipoyl dehydrogenase: lpdA.
L-Cysteine + [Enzyme]-cysteine <=> [Enzyme]-S-sulfanylcysteine. [Enzyme]-cysteine + L-Cysteine <=> [Enzyme]-S-sulfanylcysteine + L-Alanine (R07460, EC 2.8.1.7). Catalysed by cysteine desulfurase: ACTG4X_14680.
Sulfoacetaldehyde <=> Acetyl phosphate. Sulfoacetaldehyde + Orthophosphate <=> Acetyl phosphate + Sulfite (R05651, EC 2.3.3.15). Catalysed by sulfoacetaldehyde acetyltransferase: xsc (ACTG4X_24520).
2-Oxoglutarate <=> Succinyl-CoA. 2-Oxoglutarate + CoA + NAD+ <=> Succinyl-CoA + CO2 + NADH + H+ (R08549, EC 1.2.1.105). Catalysed by dihydrolipoyl dehydrogenase: lpdA; 2-oxoglutarate dehydrogenase E2 component (dihydrolipoamide succinyltransferase): odhB.
Succinate semialdehyde <=> 2,4-Dihydroxyhept-2-enedioate. Succinate semialdehyde + Pyruvate <=> 2,4-Dihydroxyhept-2-enedioate (R01647, EC 4.1.2.52). Catalysed by 4-hydroxy-2-oxoheptanedioate aldolase: hpaI (ACTG4X_28605).
(S)-3-Hydroxyisobutyrate <=> (S)-Methylmalonate semialdehyde. (S)-3-Hydroxyisobutyrate + NAD+ <=> (S)-Methylmalonate semialdehyde + NADH + H+ (R05066, EC 1.1.1.31). Catalysed by 3-hydroxyisobutyrate dehydrogenase: mmsB (ACTG4X_21390).
Itaconate <=> Itaconyl-CoA. ATP + Itaconate + CoA <=> ADP + Orthophosphate + Itaconyl-CoA (R02404, EC 6.2.1.5). Catalysed by succinyl-CoA synthetase alpha subunit: sucD; succinyl-CoA synthetase beta subunit: sucC.
Tetrahydrofolate <=> 10-Formyltetrahydrofolate. 10-Formyltetrahydrofolate + H2O <=> Formate + Tetrahydrofolate (R00944, EC 3.5.1.10). Catalysed by formyltetrahydrofolate deformylase: purU (ACTG4X_25260), purU (ACTG4X_31735).
Cob(I)yrinate a,c diamide <=> Adenosyl cobyrinate a,c diamide. Cob(I)yrinate a,c diamide + ATP <=> Adenosyl cobyrinate a,c diamide + Triphosphate (R05220, EC 2.5.1.17). Catalysed by cob(I)alamin adenosyltransferase: cobO.
dCTP <=> dUTP. dCTP + H2O <=> dUTP + Ammonia (R02325, EC 3.5.4.13). Catalysed by dCTP deaminase: dcd (ACTG4X_25110).
dUDP <=> dUMP. ATP + dUMP <=> ADP + dUDP (R02098, EC 2.7.4.9). Catalysed by dTMP kinase: tmk.
alpha-D-Ribose 1-phosphate <=> D-Ribose 5-phosphate (R01057, EC 5.4.2.2). Catalysed by phosphoglucomutase: pgm.
UMP <=> Uracil. UMP + Diphosphate <=> Uracil + 5-Phospho-alpha-D-ribose 1-diphosphate (R00966, EC 2.4.2.9). Catalysed by uracil phosphoribosyltransferase: upp (ACTG4X_19100).
1-Phosphatidyl-D-myo-inositol <=> Inositol 1-phosphate. 1-Phosphatidyl-D-myo-inositol + H2O <=> Inositol 1-phosphate + 1,2-Diacyl-sn-glycerol (R03332, EC 3.1.4.3). Catalysed by phospholipase C: ACTG4X_21260.
Menaquinone <=> Menaquinol. Menaquinone + H+ + NADH <=> Menaquinol + NAD+ (R02964, EC 1.6.5.2). Catalysed by NAD(P)H dehydrogenase (quinone): wrbA (ACTG4X_25865).
Links Ubiquinol and Ubiquinone. 2 Ubiquinol + Oxygen + 8 H+ <=> 2 Ubiquinone + 2 H2O + 8 H+ (R11335, EC 7.1.1.3). Catalysed by cytochrome o ubiquinol oxidase subunit I: cyoB (ACTG4X_27300).
5-Dehydro-4-deoxy-D-glucarate <=> 2,5-Dioxopentanoate. 5-Dehydro-4-deoxy-D-glucarate <=> 2,5-Dioxopentanoate + H2O + CO2 (R02279, EC 4.2.1.41). Catalysed by 5-dehydro-4-deoxyglucarate dehydratase: kdgD (ACTG4X_23465).
(Indol-3-yl)acetamide <=> 3-Indoleacetonitrile. (Indol-3-yl)acetamide <=> 3-Indoleacetonitrile + H2O (R04020, EC 4.2.1.84). Catalysed by nitrile hydratase subunit alpha: nthA (ACTG4X_11335); nitrile hydratase subunit beta: nthB (ACTG4X_11340).
Formyl-CoA + Oxalate <=> Oxalyl-CoA + Formate. Formyl-CoA + Oxalate <=> Formate + Oxalyl-CoA (R07290, EC 2.8.3.16). Catalysed by formyl-CoA transferase: frc (ACTG4X_29965), frc (ACTG4X_29975).
O-Phospho-L-serine <=> L-Cysteine. O-Phospho-L-serine + Hydrogen sulfide <=> L-Cysteine + Orthophosphate (R07274, EC 2.5.1.47). Catalysed by cysteine synthase: cysK.
3-Oxopimeloyl-CoA <=> Glutaryl-CoA. 3-Oxopimeloyl-CoA + CoA <=> Glutaryl-CoA + Acetyl-CoA (R05586, EC 2.3.1.16). Catalysed by acetyl-CoA acyltransferase: ACTG4X_22735.
Urea <=> HCO3-. Urea + 2 H2O <=> HCO3- + 2 Ammonia (R13420, EC 3.5.1.5). Catalysed by urease subunit alpha: ureC (ACTG4X_28130).
O-Acetyl-L-serine <=> S-Sulfo-L-cysteine. O-Acetyl-L-serine + Thiosulfate <=> S-Sulfo-L-cysteine + Acetate (R03132, EC 2.5.1.144). Catalysed by S-sulfo-L-cysteine synthase (O-acetyl-L-serine-dependent): cysM (ACTG4X_08920).
L-Glutamate 5-semialdehyde <=> L-Glutamate. L-Glutamate 5-semialdehyde + NAD+ + H2O <=> L-Glutamate + NADH + H+ (R00245, EC 1.2.1.88). Catalysed by RHH-type transcriptional regulator, proline utilization regulon repressor / proline dehydrogenase / delta 1-pyrroline-5-carboxylate dehydrogenase: putA.
CDP-diacylglycerol <=> Phosphatidylglycerophosphate. CDP-diacylglycerol + sn-Glycerol 3-phosphate <=> CMP + Phosphatidylglycerophosphate (R01801, EC 2.7.8.5). Catalysed by CDP-diacylglycerol---glycerol-3-phosphate 3-phosphatidyltransferase: pgsA (ACTG4X_23185).
Glutathione <=> Cys-Gly. Glutathione + H2O <=> Cys-Gly + L-Glutamate (R00494, EC 3.4.19.13). Catalysed by gamma-glutamyltranspeptidase / glutathione hydrolase: ggt (ACTG4X_11025).
Glutathione <=> (5-L-Glutamyl)-L-amino acid. Glutathione + L-Amino acid <=> Cys-Gly + (5-L-Glutamyl)-L-amino acid (R01262, EC 2.3.2.2). Catalysed by gamma-glutamyltranspeptidase / glutathione hydrolase: ggt.
R-S-Glutathione <=> R-S-Cysteinylglycine. R-S-Glutathione + H2O <=> R-S-Cysteinylglycine + L-Glutamate (R03916, EC 2.3.2.2). Catalysed by gamma-glutamyltranspeptidase / glutathione hydrolase: ggt.
Glutathione disulfide <=> Glutathione. 2 Glutathione + NADP+ <=> Glutathione disulfide + NADPH + H+ (R00115, EC 1.8.1.7). Catalysed by glutathione reductase (NADPH): gorA (ACTG4X_32670).
Formamide <=> Ammonia. Formamide + H2O <=> Formate + Ammonia (R00524, EC 3.5.1.49). Catalysed by formamidase: fmdA (ACTG4X_20705).
ITP <=> IDP. ATP + IDP <=> ADP + ITP (R00722, EC 2.7.4.6). Catalysed by nucleoside-diphosphate kinase: ndk.
Acyl-[acyl-carrier protein] <=> trans-2,3-Dehydroacyl-[acyl-carrier protein]. Acyl-[acyl-carrier protein] + NADP+ <=> trans-2,3-Dehydroacyl-[acyl-carrier protein] + NADPH + H+ (R01404, EC 1.3.1.10). Catalysed by enoyl-[acyl-carrier protein] reductase I: fabI.
Cob(I)alamin <=> Cobamide coenzyme. ATP + Cob(I)alamin <=> Triphosphate + Cobamide coenzyme (R01492, EC 2.5.1.17). Catalysed by cob(I)alamin adenosyltransferase: cobO.
Carbamate <=> Carbamoyl phosphate. ATP + Carbamate <=> ADP + Carbamoyl phosphate (R01395, EC 6.3.5.5). Catalysed by carbamoyl-phosphate synthase large subunit: carB.
Phylloquinone <=> Phylloquinol. Phylloquinone + NADH + H+ <=> Phylloquinol + NAD+ (R03816, EC 1.6.5.2). Catalysed by NAD(P)H dehydrogenase (quinone): wrbA.
Glutaminyl-tRNA <=> L-Glutamyl-tRNA(Gln). Glutaminyl-tRNA + L-Glutamate + Orthophosphate + ADP <=> L-Glutamyl-tRNA(Gln) + L-Glutamine + ATP + H2O (R03905, EC 6.3.5.7). Catalysed by aspartyl-tRNA(Asn)/glutamyl-tRNA(Gln) amidotransferase subunit B: gatB (ACTG4X_02740).
O-1-Alk-1-enyl-2-acyl-sn-glycero-3-phosphoethanolamine <=> 1-Alkenyl-2-acylglycerol. O-1-Alk-1-enyl-2-acyl-sn-glycero-3-phosphoethanolamine + H2O <=> 1-Alkenyl-2-acylglycerol + Ethanolamine phosphate (R07381, EC 3.1.4.3). Catalysed by phospholipase C: ACTG4X_21260.
Selenohomocysteine <=> L-Selenomethionine. Selenohomocysteine + 5-Methyltetrahydropteroyltri-L-glutamate <=> L-Selenomethionine + Tetrahydropteroyltri-L-glutamate (R09365, EC 2.1.1.14). Catalysed by 5-methyltetrahydropteroyltriglutamate--homocysteine methyltransferase: metE.
D-Galactarate <=> 5-Dehydro-4-deoxy-D-glucarate. D-Galactarate <=> 5-Dehydro-4-deoxy-D-glucarate + H2O (R05608, EC 4.2.1.42). Catalysed by galactarate dehydratase: garD (ACTG4X_23505).
(S)-2-Aminobutanoate <=> gamma-L-Glutamyl-L-2-aminobutyrate. ATP + L-Glutamate + (S)-2-Aminobutanoate <=> ADP + Orthophosphate + gamma-L-Glutamyl-L-2-aminobutyrate (R10993, EC 6.3.2.2). Catalysed by glutamate---cysteine ligase: gshA.
Acyl-[acyl-carrier protein] + Malonyl-[acyl-carrier protein] <=> 3-Oxoacyl-[acyl-carrier protein] + CO2 + Acyl-carrier protein (R02768, EC 2.3.1.179). Catalysed by 3-oxoacyl-[acyl-carrier-protein] synthase II: fabF.

Other genes on the map:
atpA (ACTG4X_32200): F-type H+/Na+-transporting ATPase subunit alpha [K02111; EC 7.1.2.2, 7.2.2.1]
atpD (ACTG4X_32185): F-type H+/Na+-transporting ATPase subunit beta [K02112; EC 7.1.2.2, 7.2.2.1]
atpG (ACTG4X_32195): F-type H+-transporting ATPase subunit gamma [K02115]
ctaD (ACTG4X_29325): cytochrome c oxidase subunit I [K02274; EC 7.1.1.9]

Modules complete in this genome:
De novo purine biosynthesis, PRPP + glutamine => IMP (M00048)
Adenine ribonucleotide biosynthesis, IMP => ADP,ATP (M00049)
NADH:quinone oxidoreductase, prokaryotes (M00144)
Citrate cycle, first carbon oxidation, oxaloacetate => 2-oxoglutarate (M00010)
Cytochrome c oxidase, prokaryotes (M00155)
Isoleucine biosynthesis, threonine => 2-oxobutanoate => isoleucine (M00570)
F-type ATPase, prokaryotes and chloroplasts (M00157)
beta-Oxidation (M00087)
Proline degradation, proline => glutamate (M00970)
UDP-GlcNAc biosynthesis, prokaryotes, Fru-6P => UDP-GlcNAc (M00909)
UDP-MurNAc biosynthesis, Fru-6P => UDP-MurNAc (M00995)
PreQ1 biosynthesis, GTP => 7-Aminomethyl-7-deazaguanine (M00988)
